# Terpenoid backbone biosynthesis - Xanthomonas sp. CFBP 8443
KEGG pathway xaf00900
Organism: Xanthomonas sp. CFBP 8443 (Prokaryotes > Bacteria > other Gammaproteobacteria > Xanthomonas)
Derived from the reference map by orthology, which does not show that the pathway is active here.
Only part of this genome's gene assignments is listed here.
Class: Metabolism > Metabolism of terpenoids and polyketides

Terpenoids, also known as isoprenoids, are a large class of natural products consisting of isoprene (C5) units. There are two biosynthetic pathways, the mevalonate pathway and the non-mevalonate pathway or the MEP/DOXP pathway, for the terpenoid building blocks: isopentenyl diphosphate (IPP) and dimethylallyl diphosphate (DMAPP). The action of prenyltransferases then generates higher-order building blocks: geranyl diphosphate (GPP), farsenyl diphosphate (FPP), and geranylgeranyl diphosphate (GGPP), which are the precursors of monoterpenoids (C10), sesquiterpenoids (C15), and diterpenoids (C20), respectively. Condensation of these building blocks gives rise to the precursors of sterols (C30) and carotenoids (C40). The MEP/DOXP pathway is absent in higher animals and fungi, but in green plants the MEP/DOXP and mevalonate pathways co-exist in separate cellular compartments. The MEP/DOXP pathway, operating in the plastids, is responsible for the formation of essential oil monoterpenes and linalyl acetate, some sesquiterpenes, diterpenes, and carotenoids and phytol. The mevalonate pathway, operating in the cytosol, gives rise to triterpenes, sterols, and most sesquiterpenes.

Reactions:
Acetyl-CoA <=> Acetoacetyl-CoA. 2 Acetyl-CoA <=> CoA + Acetoacetyl-CoA (R00238, EC 2.3.1.9). Catalysed by acetyl-CoA C-acetyltransferase: NUG20_07425.
1-Deoxy-D-xylulose 5-phosphate => 2-C-Methyl-D-erythritol 4-phosphate. 2-C-Methyl-D-erythritol 4-phosphate + NADP+ <=> 1-Deoxy-D-xylulose 5-phosphate + NADPH + H+ (R05688, EC 1.1.1.267). Catalysed by 1-deoxy-D-xylulose-5-phosphate reductoisomerase: dxr (NUG20_13940).
2-C-Methyl-D-erythritol 2,4-cyclodiphosphate => 1-Hydroxy-2-methyl-2-butenyl 4-diphosphate. 2-C-Methyl-D-erythritol 2,4-cyclodiphosphate + 2 Reduced ferredoxin <=> 1-Hydroxy-2-methyl-2-butenyl 4-diphosphate + H2O + 2 Oxidized ferredoxin (R08689, EC 1.17.7.1). Catalysed by (E)-4-hydroxy-3-methylbut-2-enyl-diphosphate synthase: ispG (NUG20_09850).
2-C-Methyl-D-erythritol 2,4-cyclodiphosphate => 1-Hydroxy-2-methyl-2-butenyl 4-diphosphate. 1-Hydroxy-2-methyl-2-butenyl 4-diphosphate + H2O + Oxidized flavodoxin <=> 2-C-Methyl-D-erythritol 2,4-cyclodiphosphate + Reduced flavodoxin (R10859, EC 1.17.7.3). Catalysed by (E)-4-hydroxy-3-methylbut-2-enyl-diphosphate synthase: ispG.
trans,trans-Farnesyl diphosphate => di-trans,poly-cis-Undecaprenyl diphosphate. trans,trans-Farnesyl diphosphate + 8 Isopentenyl diphosphate <=> di-trans,poly-cis-Undecaprenyl diphosphate + 8 Diphosphate (R06447, EC 2.5.1.31). Catalysed by undecaprenyl diphosphate synthase: uppS (NUG20_13930).
